HepG2 (SysBioChalmers/EnzymeConstrained_humanModels): Metabolism of xenobiotics by cytochrome P450
Organism: an organism or community that the file does not name
131 reactions and 104 genes.

1. HMR_6992, EC 1.14.14.1
   benzo[a]pyrene + H+ + NADPH + O2 => benzo[a]pyrene-9,10-oxide + H2O + NADP+  (cytosol)
   Genes: CYP3A43 or CYP3A5 or CYP2C18 or CYP1B1 or CYP2C9 or CYP2C8 or CYP1A1 or CYP3A4 or CYP3A7 or CYP2C19

2. HMR_6997
   benzo[a]pyrene-9,10-oxide => 9-hydroxybenzo[a]pyrene  (cytosol)

3. HMR_7000, EC 1.14.14.1
   9-hydroxybenzo[a]pyrene + H+ + NADPH + O2 => 9-hydroxybenzo[a]pyrene-4,5-oxide + H2O + NADP+  (cytosol)
   Genes: CYP3A43 or CYP3A5 or CYP2C18 or CYP1B1 or CYP2C9 or CYP2C8 or CYP1A1 or CYP3A4 or CYP3A7 or CYP2C19

4. HMR_6993, EC 1.14.14.1
   benzo[a]pyrene + H+ + NADPH + O2 => benzo[a]pyrene-7,8-oxide + H2O + NADP+  (cytosol)
   Genes: CYP3A43 or CYP3A5 or CYP2C18 or CYP1B1 or CYP2C9 or CYP2C8 or CYP1A1 or CYP3A4 or CYP3A7 or CYP2C19

5. HMR_6996, EC 3.3.2.9
   benzo[a]pyrene-7,8-oxide + H2O <=> benzo[a]pyrene-7,8-diol  (cytosol)
   Genes: EPHX1

6. HMR_6998, EC 2.5.1.18
   benzo[a]pyrene-7,8-diol + GSH => 7,8-dihydro-7-hydroxy-8-S-glutathionyl-benzo[a]pyrene + H2O  (cytosol)
   Genes: MGST1 or GSTO2 or GSTP1 or MGST2 or GSTT2 or GSTM1 or GSTM5 or GSTM3 or MGST3 or GSTO1 or GSTM4 or GSTA4 or GSTA3 or GSTA5 or ENSG00000184674 or GSTK1 or GSTM2 or GSTA1 or GSTA2

7. HMR_6999, EC 1.14.14.1
   benzo[a]pyrene-7,8-diol + H+ + NADPH + O2 => benzo[a]pyrene-7,8-dihydrodiol-9,10-oxide + H2O + NADP+  (cytosol)
   Genes: CYP3A43 or CYP3A5 or CYP2C18 or CYP1B1 or CYP2C9 or CYP2C8 or CYP1A1 or CYP3A4 or CYP3A7 or CYP2C19

8. HMR_6994, EC 1.14.14.1
   benzo[a]pyrene + H+ + NADPH + O2 => benzo[a]pyrene-4,5-oxide + H2O + NADP+  (cytosol)
   Genes: CYP3A43 or CYP3A5 or CYP2C18 or CYP1B1 or CYP2C9 or CYP2C8 or CYP1A1 or CYP3A4 or CYP3A7 or CYP2C19

9. HMR_6995, EC 2.5.1.18
   4,5-dihydro-4-hydroxy-5-S-glutathionyl-benzo[a]pyrene <=> benzo[a]pyrene-4,5-oxide + GSH  (cytosol)
   Genes: MGST1 or GSTO2 or GSTP1 or MGST2 or GSTT2 or GSTM1 or GSTM5 or GSTM3 or MGST3 or GSTO1 or GSTM4 or GSTA4 or GSTA3 or GSTA5 or ENSG00000184674 or GSTK1 or GSTM2 or GSTA1 or GSTA2

10. HMR_7003, EC 2.5.1.18
   (1R,2S)-naphthalene 1,2-oxide + GSH => (1R)-hydroxy-(2R)-glutathionyl-1,2-dihydronaphthalene  (cytosol)
   Genes: MGST1 or GSTO2 or GSTP1 or MGST2 or GSTT2 or GSTM1 or GSTM5 or GSTM3 or MGST3 or GSTO1 or GSTM4 or GSTA4 or GSTA3 or GSTA5 or ENSG00000184674 or GSTK1 or GSTM2 or GSTA1 or GSTA2

11. HMR_7013, EC 2.5.1.18
   (1S,2R)-naphthalene 1,2-oxide + GSH => (1S)-hydroxy-(2S)-glutathionyl-1,2-dihydronaphthalene  (cytosol)
   Genes: MGST1 or GSTO2 or GSTP1 or MGST2 or GSTT2 or GSTM1 or GSTM5 or GSTM3 or MGST3 or GSTO1 or GSTM4 or GSTA4 or GSTA3 or GSTA5 or ENSG00000184674 or GSTK1 or GSTM2 or GSTA1 or GSTA2

12. HMR_7022, EC 2.5.1.18
   aflatoxin B1-exo-8,9-epoxide + GSH => aflatoxin B1-exo-8,9-epoxide-GSH  (cytosol)
   Genes: MGST1 or GSTO2 or GSTP1 or MGST2 or GSTT2 or GSTM1 or GSTM5 or GSTM3 or MGST3 or GSTO1 or GSTM4 or GSTA4 or GSTA3 or GSTA5 or ENSG00000184674 or GSTK1 or GSTM2 or GSTA1 or GSTA2

13. HMR_7029, EC 2.5.1.18
   GSH + trichloroethene => hydrochloride + S-(1,2-dichlorovinyl)glutathione  (cytosol)
   Genes: MGST1 or GSTO2 or GSTP1 or MGST2 or GSTT2 or GSTM1 or GSTM5 or GSTM3 or MGST3 or GSTO1 or GSTM4 or GSTA4 or GSTA3 or GSTA5 or ENSG00000184674 or GSTK1 or GSTM2 or GSTA1 or GSTA2

14. HMR_7041, EC 2.5.1.18
   bromobenzene-3,4-oxide + GSH => 3,4-dihydro-3-hydroxy-4-S-glutathionyl bromobenzene  (cytosol)
   Genes: MGST1 or GSTO2 or GSTP1 or MGST2 or GSTT2 or GSTM1 or GSTM5 or GSTM3 or MGST3 or GSTO1 or GSTM4 or GSTA4 or GSTA3 or GSTA5 or ENSG00000184674 or GSTK1 or GSTM2 or GSTA1 or GSTA2

15. HMR_7050, EC 2.5.1.18
   bromobenzene-2,3-oxide + GSH => 2,3-dihydro-2-S-glutathionyl-3-hydroxy bromobenzene  (cytosol)
   Genes: MGST1 or GSTO2 or GSTP1 or MGST2 or GSTT2 or GSTM1 or GSTM5 or GSTM3 or MGST3 or GSTO1 or GSTM4 or GSTA4 or GSTA3 or GSTA5 or ENSG00000184674 or GSTK1 or GSTM2 or GSTA1 or GSTA2

16. HMR_7079, EC 2.5.1.18
   1-nitronaphthalene-5,6-oxide + GSH => 1-nitro-5-hydroxy-6-glutathionyl-5,6-dihydronaphthalene  (cytosol)
   Genes: MGST1 or GSTO2 or GSTP1 or MGST2 or GSTT2 or GSTM1 or GSTM5 or GSTM3 or MGST3 or GSTO1 or GSTM4 or GSTA4 or GSTA3 or GSTA5 or ENSG00000184674 or GSTK1 or GSTM2 or GSTA1 or GSTA2

17. HMR_7080, EC 2.5.1.18
   1-nitronaphthalene-5,6-oxide + GSH => 1-nitro-5-glutathionyl-6-hydroxy-5,6-dihydronaphthalene  (cytosol)
   Genes: MGST1 or GSTO2 or GSTP1 or MGST2 or GSTT2 or GSTM1 or GSTM5 or GSTM3 or MGST3 or GSTO1 or GSTM4 or GSTA4 or GSTA3 or GSTA5 or ENSG00000184674 or GSTK1 or GSTM2 or GSTA1 or GSTA2

18. HMR_7083, EC 2.5.1.18
   1-nitronaphthalene-7,8-oxide + GSH => 1-nitro-7-hydroxy-8-glutathionyl-7,8-dihydronaphthalene  (cytosol)
   Genes: MGST1 or GSTO2 or GSTP1 or MGST2 or GSTT2 or GSTM1 or GSTM5 or GSTM3 or MGST3 or GSTO1 or GSTM4 or GSTA4 or GSTA3 or GSTA5 or ENSG00000184674 or GSTK1 or GSTM2 or GSTA1 or GSTA2

19. HMR_7084, EC 2.5.1.18
   1-nitronaphthalene-7,8-oxide + GSH => 1-nitro-7-glutathionyl-8-hydroxy-7,8-dihydronaphthalene  (cytosol)
   Genes: MGST1 or GSTO2 or GSTP1 or MGST2 or GSTT2 or GSTM1 or GSTM5 or GSTM3 or MGST3 or GSTO1 or GSTM4 or GSTA4 or GSTA3 or GSTA5 or ENSG00000184674 or GSTK1 or GSTM2 or GSTA1 or GSTA2

20. HMR_7089, EC 2.5.1.18
   2,2-dichloroacetaldehyde + GSH => S-(2,2-dichloro-1-hydroxy)ethyl glutathione  (cytosol)
   Genes: MGST1 or GSTO2 or GSTP1 or MGST2 or GSTT2 or GSTM1 or GSTM5 or GSTM3 or MGST3 or GSTO1 or GSTM4 or GSTA4 or GSTA3 or GSTA5 or ENSG00000184674 or GSTK1 or GSTM2 or GSTA1 or GSTA2

21. HMR_7092, EC 2.5.1.18
   1,1-dichloroethylene epoxide + GSH => 2-(S-glutathionyl)acetyl chloride + hydrochloride  (cytosol)
   Genes: MGST1 or GSTO2 or GSTP1 or MGST2 or GSTT2 or GSTM1 or GSTM5 or GSTM3 or MGST3 or GSTO1 or GSTM4 or GSTA4 or GSTA3 or GSTA5 or ENSG00000184674 or GSTK1 or GSTM2 or GSTA1 or GSTA2

22. HMR_7093, EC 2.5.1.18
   2-(S-glutathionyl)acetyl chloride + GSH => 2-(S-glutathionyl)acetyl glutathione + hydrochloride  (cytosol)
   Genes: MGST1 or GSTO2 or GSTP1 or MGST2 or GSTT2 or GSTM1 or GSTM5 or GSTM3 or MGST3 or GSTO1 or GSTM4 or GSTA4 or GSTA3 or GSTA5 or ENSG00000184674 or GSTK1 or GSTM2 or GSTA1 or GSTA2

23. HMR_7095
   2-(S-glutathionyl)acetyl glutathione + H2O => 2-S-glutathionyl acetate + GSH  (cytosol)

24. HMR_7097, EC 2.5.1.18
   chloroacetyl chloride + GSH => hydrochloride + S-(2-chloroacetyl)glutathione  (cytosol)
   Genes: MGST1 or GSTO2 or GSTP1 or MGST2 or GSTT2 or GSTM1 or GSTM5 or GSTM3 or MGST3 or GSTO1 or GSTM4 or GSTA4 or GSTA3 or GSTA5 or ENSG00000184674 or GSTK1 or GSTM2 or GSTA1 or GSTA2

25. HMR_7100, EC 2.5.1.18
   2-bromoacetaldehyde + GSH => hydrobromic acid + S-(formylmethyl)glutathione  (cytosol)
   Genes: MGST1 or GSTO2 or GSTP1 or MGST2 or GSTT2 or GSTM1 or GSTM5 or GSTM3 or MGST3 or GSTO1 or GSTM4 or GSTA4 or GSTA3 or GSTA5 or ENSG00000184674 or GSTK1 or GSTM2 or GSTA1 or GSTA2

26. HMR_7106
   S-(formylmethyl)glutathione => S-(2-hydroxyethyl)glutathione  (cytosol)

27. HMR_7103
   1,2-dibromoethane + GSH + H+ => glutathione episulfonium ion + 2 hydrobromic acid  (cytosol)

28. HMR_7104
   glutathione episulfonium ion + H2O => S-(2-hydroxyethyl)glutathione  (cytosol)

29. HMR_7094
   2-(S-glutathionyl)acetyl chloride + H2O => 2-S-glutathionyl acetate  (cytosol)

30. HMR_7001, EC 1.14.14.1
   H+ + NADPH + naphthalene + O2 => (1R,2S)-naphthalene 1,2-oxide + H2O + NADP+  (cytosol)
   Genes: CYP3A43 or CYP3A5 or CYP2C18 or CYP1B1 or CYP2C9 or CYP2C8 or CYP1A1 or CYP3A4 or CYP3A7 or CYP2C19

31. HMR_7004, EC 3.3.2.9
   (1R,2S)-naphthalene 1,2-oxide + H2O => 1,2-dihydronaphthalene-1,2-diol  (cytosol)
   Genes: EPHX1

32. HMR_7005, EC 1.3.1.20
   1,2-dihydronaphthalene-1,2-diol + NADP+ => H+ + NADPH + naphthalene-1,2-diol  (cytosol)
   Genes: DHDH or AKR1C2 or AKR1C1 or AKR1C3 or AKR1C4

33. HMR_7006
   naphthalene-1,2-diol => 1,2-naphthoquinone  (cytosol)

34. HMR_7007
   1,2-dihydronaphthalene-1,2-diol + H+ + NADPH + O2 => 1,2-dihydroxy-3,4-epoxy-1,2,3,4-tetrahydronaphthalene + H2O + NADP+  (cytosol)

35. HMR_7008
   (1R,2S)-naphthalene 1,2-oxide => 1-naphthol  (cytosol)

36. HMR_7009
   1-naphthol => 1,4-dihydroxynaphthalene  (cytosol)

37. HMR_7010
   1,4-dihydroxynaphthalene => 1,4-naphthoquinone  (cytosol)

38. HMR_7011
   (1R,2S)-naphthalene 1,2-oxide => 2-naphthol  (cytosol)

39. HMR_7012
   2-naphthol + H+ + NADPH + O2 => H2O + NADP+ + naphthalene-1,2-diol  (cytosol)

40. HMR_7002, EC 1.14.14.1
   H+ + NADPH + naphthalene + O2 => (1S,2R)-naphthalene 1,2-oxide + H2O + NADP+  (cytosol)
   Genes: CYP3A43 or CYP3A5 or CYP2C18 or CYP1B1 or CYP2C9 or CYP2C8 or CYP1A1 or CYP3A4 or CYP3A7 or CYP2C19

41. HMR_7014, EC 3.3.2.9
   (1S,2R)-naphthalene 1,2-oxide + H2O => 1,2-dihydronaphthalene-1,2-diol  (cytosol)
   Genes: EPHX1

42. HMR_7015
   (1S,2R)-naphthalene 1,2-oxide => 1-naphthol  (cytosol)

43. HMR_7016
   (1S,2R)-naphthalene 1,2-oxide => 2-naphthol  (cytosol)

44. HMR_7017, EC 1.14.14.1
   aflatoxin B1 + H+ + NADPH + O2 => aflatoxin Q1 + H2O + NADP+  (cytosol)
   Genes: CYP3A43 or CYP3A5 or CYP2C18 or CYP1B1 or CYP2C9 or CYP2C8 or CYP1A1 or CYP3A4 or CYP3A7 or CYP2C19

45. HMR_7018, EC 1.14.14.1
   aflatoxin B1 + H+ + NADPH + O2 => aflatoxin M1 + H2O + NADP+  (cytosol)
   Genes: CYP1A2

46. HMR_7019, EC 1.14.14.1
   aflatoxin M1 + H+ + NADPH + O2 <=> aflatoxin M1-8,9-epoxide + H2O + NADP+  (cytosol)
   Genes: CYP3A43 or CYP3A5 or CYP2C18 or CYP1B1 or CYP2C9 or CYP2C8 or CYP1A1 or CYP3A4 or CYP3A7 or CYP2C19

47. HMR_7020, EC 1.14.14.1
   aflatoxin B1 + H+ + NADPH + O2 => aflatoxin B1-endo-8,9-epoxide + H2O + NADP+  (cytosol)
   Genes: CYP1A2

48. HMR_7021, EC 1.14.14.1
   aflatoxin B1 + H+ + NADPH + O2 => aflatoxin B1-exo-8,9-epoxide + H2O + NADP+  (cytosol)
   Genes: CYP3A43 or CYP3A5 or CYP2C18 or CYP1B1 or CYP2C9 or CYP2C8 or CYP1A1 or CYP3A4 or CYP3A7 or CYP2C19

49. HMR_7023, EC 3.3.2.9
   aflatoxin B1-exo-8,9-epoxide + H2O => aflatoxin B1 diol  (cytosol)
   Genes: EPHX1

50. HMR_7024
   aflatoxin B1 diol => aflatoxin B1 dialdehyde  (cytosol)

51. HMR_7025, EC 1.1.1.11
   aflatoxin B1 dialdehyde => 1,2,3,4-tetrahydro-alpha,7-dihydroxy-beta-(hydroxymethyl)-9-methoxy-3,4-dioxocyclopenta[c][1]benzopyran-6-propanal  (cytosol)
   Genes: AKR7A2 or AKR7A3

52. HMR_7026, EC 1.1.1.11
   1,2,3,4-tetrahydro-alpha,7-dihydroxy-beta-(hydroxymethyl)-9-methoxy-3,4-dioxocyclopenta[c][1]benzopyran-6-propanal => 6-[2,3-dihydroxy-1-(hydroxymethyl)propyl]-1,2-dihydro-7-hydroxy-9-methoxy-cyclopenta[c][1]benzopyran-3,4-dione  (cytosol)
   Genes: AKR7A2 or AKR7A3

53. HMR_7027, EC 1.1.1.11
   aflatoxin B1 dialdehyde => alpha-(1,2-dihydroxyethyl)-1,2,3,4-tetrahydro-7-hydroxy-9-methoxy-3,4-dioxocyclopenta[c][1]benzopyran-6-acetaldehyde  (cytosol)
   Genes: AKR7A2 or AKR7A3

54. HMR_7028, EC 1.1.1.11
   alpha-(1,2-dihydroxyethyl)-1,2,3,4-tetrahydro-7-hydroxy-9-methoxy-3,4-dioxocyclopenta[c][1]benzopyran-6-acetaldehyde => 6-[2,3-dihydroxy-1-(hydroxymethyl)propyl]-1,2-dihydro-7-hydroxy-9-methoxy-cyclopenta[c][1]benzopyran-3,4-dione  (cytosol)
   Genes: AKR7A2 or AKR7A3

55. HMR_7030, EC 1.14.14.1
   H+ + NADPH + O2 + trichloroethene => H2O + NADP+ + TAG epoxide  (cytosol)
   Genes: CYP3A43 or CYP3A5 or CYP2C18 or CYP1B1 or CYP2C9 or CYP2C8 or CYP1A1 or CYP3A4 or CYP3A7 or CYP2C19

56. HMR_7031
   TAG epoxide => dichloroacetyl chloride  (cytosol)

57. HMR_7032
   dichloroacetyl chloride => dichloroacetate  (cytosol)

58. HMR_7033, EC 1.14.14.1
   H+ + NADPH + O2 + trichloroethene => chloral + H2O + NADP+  (cytosol)
   Genes: CYP3A43 or CYP3A5 or CYP2C18 or CYP1B1 or CYP2C9 or CYP2C8 or CYP1A1 or CYP3A4 or CYP3A7 or CYP2C19

59. HMR_7034
   chloral + H2O => chloral hydrate  (cytosol)

60. HMR_7035, EC 1.2.1.5
   chloral hydrate + NAD+ => H+ + NADH + trichloroacetate  (cytosol)
   Genes: ALDH3B1 or ALDH3A1 or ALDH3B2 or ALDH1A3

61. HMR_7037
   trichloroacetate => dichloroacetate  (cytosol)

62. HMR_7038, EC 1.1.1.1
   chloral hydrate + H+ + NADH => H2O + NAD+ + trichloroethanol  (cytosol)
   Genes: ADHFE1 or ADH6 or ADH1A or ADH7 or ADH1B or ADH5 or ADH4 or ADH1C

63. HMR_7036, EC 1.14.14.1
   2 H+ + 2 NADPH + 2 O2 + trichloroethanol => 3 H2O + 2 NADP+ + trichloroacetate  (cytosol)
   Genes: CYP3A43 or CYP3A5 or CYP2C18 or CYP1B1 or CYP2C9 or CYP2C8 or CYP1A1 or CYP3A4 or CYP3A7 or CYP2C19

64. HMR_7039, EC 2.4.1.17
   trichloroethanol + UDP-glucuronate => trichloroethanol glucuronide + UDP  (cytosol)
   Genes: UGT2B10 or UGT2A3 or UGT2B28 or UGT3A1 or UGT2B4 or UGT1A6 or UGT3A2 or UGT2B7 or UGT2A1 or UGT2B15 or UGT2B17 or UGT2B11 or UGT1A5 or UGT1A9 or UGT1A1 or UGT1A8 or UGT1A10 or UGT1A3 or UGT1A7 or UGT1A4

65. HMR_7040, EC 1.14.14.1
   bromobenzene + H+ + NADPH + O2 => bromobenzene-3,4-oxide + H2O + NADP+  (cytosol)
   Genes: CYP3A43 or CYP3A5 or CYP2C18 or CYP1B1 or CYP2C9 or CYP2C8 or CYP1A1 or CYP3A4 or CYP3A7 or CYP2C19

66. HMR_7042, EC 3.3.2.9
   bromobenzene-3,4-oxide + H2O => bromobenzene-3,4-dihydrodiol  (cytosol)
   Genes: EPHX1

67. HMR_7047
   bromobenzene-3,4-dihydrodiol => 4-bromocatechol  (cytosol)

68. HMR_7046
   4-bromocatechol => 4-bromo-3,5-cyclohexadiene-1,2-dione  (cytosol)

69. HMR_7043
   bromobenzene-3,4-oxide => 4-bromophenol  (cytosol)

70. HMR_7044, EC 1.14.14.1
   4-bromophenol + H+ + NADPH + O2 => 4-bromophenol-2,3-epoxide + H2O + NADP+  (cytosol)
   Genes: CYP2E1

71. HMR_7045
   4-bromophenol-2,3-epoxide => 4-bromocatechol  (cytosol)

72. HMR_7048, EC 1.14.14.1
   bromobenzene + H+ + NADPH + O2 <=> bromobenzene-2,3-oxide + H2O + NADP+  (cytosol)
   Genes: CYP3A43 or CYP3A5 or CYP2C18 or CYP1B1 or CYP2C9 or CYP2C8 or CYP1A1 or CYP3A4 or CYP3A7 or CYP2C19

73. HMR_7049
   2-bromophenol <=> bromobenzene-2,3-oxide  (cytosol)

74. HMR_7051, EC 3.3.2.9
   bromobenzene-2,3-oxide + H2O => bromobenzene-2,3-dihydrodiol  (cytosol)
   Genes: EPHX1

75. HMR_7052, EC 1.14.14.1
   7,12-dimethylbenz[a]anthracene + H+ + NADPH + O2 => 1a,11b-dihydro-4,9-dimethylbenz[a]anthra[3,4-b]oxirene + H2O + NADP+  (cytosol)
   Genes: CYP1B1

76. HMR_7055, EC 3.3.2.9
   1a,11b-dihydro-4,9-dimethylbenz[a]anthra[3,4-b]oxirene + H2O => trans-3,4-dihydro-3,4-dihydroxy-7,12-dimethylbenz[a]anthracene  (cytosol)
   Genes: EPHX1

77. HMR_7056, EC 1.14.14.1
   H+ + NADPH + O2 + trans-3,4-dihydro-3,4-dihydroxy-7,12-dimethylbenz[a]anthracene => (1aalpha,2beta,3alpha,11calpha)-1a,2,3,11c-tetrahydro-6,11-dimethylbenzo[6,7]phenanthro[3,4-b]oxirene-2,3-diol + H2O + NADP+  (cytosol)
   Genes: CYP3A43 or CYP3A5 or CYP2C18 or CYP1B1 or CYP2C9 or CYP2C8 or CYP1A1 or CYP3A4 or CYP3A7 or CYP2C19

78. HMR_7053, EC 1.14.14.1
   7,12-dimethylbenz[a]anthracene + H+ + NADPH + O2 => 7-hydroxymethyl-12-methylbenz[a]anthracene + H2O + NADP+  (cytosol)
   Genes: CYP3A43 or CYP3A5 or CYP2C18 or CYP1B1 or CYP2C9 or CYP2C8 or CYP1A1 or CYP3A4 or CYP3A7 or CYP2C19

79. HMR_7057, EC 2.8.2.14
   7-hydroxymethyl-12-methylbenz[a]anthracene + PAPS => 7-hydroxymethyl-12-methylbenz[a]anthracene sulfate + PAP  (cytosol)
   Genes: SULT2A1

80. HMR_7054, EC 1.14.14.1
   7,12-dimethylbenz[a]anthracene + H+ + NADPH + O2 => 7,12-dimethylbenz[a]anthracene 5,6-oxide + H2O + NADP+  (cytosol)
   Genes: CYP3A43 or CYP3A5 or CYP2C18 or CYP1B1 or CYP2C9 or CYP2C8 or CYP1A1 or CYP3A4 or CYP3A7 or CYP2C19

81. HMR_7058, EC 3.3.2.9
   7,12-dimethylbenz[a]anthracene 5,6-oxide + H2O => trans-5,6-dihydro-5,6-dihydroxy-7,12-dimethylbenz[a]anthracene  (cytosol)
   Genes: EPHX1

82. HMR_7059, EC 1.1.1.146, 1.1.1.184, 1.3.1.20
   4-(n-nitrosomethylamino)-1-(3-pyridyl)-1-butanone + H+ + NADPH => 4-(methylnitrosamino)-1-(3-pyridyl)-1-butanol + NADP+  (cytosol)
   Genes: DHDH or HSD11B1 or AKR1C2 or CBR1 or CBR3 or AKR1C1 or AKR1C3 or AKR1C4

83. HMR_7063
   4-(methylnitrosamino)-1-(3-pyridyl)-1-butanol + H+ + NADPH + O2 => 1-(methylnitrosoamino)-4-(3-pyridinyl)-1,4-butanediol + H2O + NADP+  (cytosol)

84. HMR_7073
   1-(methylnitrosoamino)-4-(3-pyridinyl)-1,4-butanediol => 5-(3-pyridyl)-2-hydroxytetrahydrofuran + N-nitrosomethanamine  (cytosol)

85. HMR_7074
   5-(3-pyridyl)-2-hydroxytetrahydrofuran => gamma-hydroxy-3-pyridinebutanoate  (cytosol)

86. HMR_7064
   4-(methylnitrosamino)-1-(3-pyridyl)-1-butanol + H+ + NADPH + O2 => alpha-[3-[(hydroxymethyl)nitrosoamino]propyl]-3-pyridinemethanol + H2O + NADP+  (cytosol)

87. HMR_7077
   alpha-[3-[(hydroxymethyl)nitrosoamino]propyl]-3-pyridinemethanol => alpha-[3-(nitrosoamino)propyl]-3-pyridinemethanol + formaldehyde  (cytosol)

88. HMR_7075
   alpha-[3-(nitrosoamino)propyl]-3-pyridinemethanol => 1-(3-pyridinyl)-1,4-butanediol + nitrogen  (cytosol)

89. HMR_7076
   1-(3-pyridinyl)-1,4-butanediol => gamma-hydroxy-3-pyridinebutanoate  (cytosol)

90. HMR_7065, EC 2.4.1.17
   4-(methylnitrosamino)-1-(3-pyridyl)-1-butanol + UDP-glucuronate => 4-(methylnitrosamino)-1-(3-pyridyl)-1-butanol glucuronide + UDP  (cytosol)
   Genes: UGT2B10 or UGT2A3 or UGT2B28 or UGT3A1 or UGT2B4 or UGT1A6 or UGT3A2 or UGT2B7 or UGT2A1 or UGT2B15 or UGT2B17 or UGT2B11 or UGT1A5 or UGT1A9 or UGT1A1 or UGT1A8 or UGT1A10 or UGT1A3 or UGT1A7 or UGT1A4

91. HMR_7066, EC 2.4.1.17
   4-(methylnitrosamino)-1-(3-pyridyl)-1-butanol + UDP-glucuronate => NNAL-N-glucuronide + UDP  (cytosol)
   Genes: UGT2B10 or UGT2A3 or UGT2B28 or UGT3A1 or UGT2B4 or UGT1A6 or UGT3A2 or UGT2B7 or UGT2A1 or UGT2B15 or UGT2B17 or UGT2B11 or UGT1A5 or UGT1A9 or UGT1A1 or UGT1A8 or UGT1A10 or UGT1A3 or UGT1A7 or UGT1A4

92. HMR_7067
   4-(methylnitrosamino)-1-(3-pyridyl)-1-butanol => 4-(methylnitrosamino)-1-(3-pyridyl-N-oxide)-1-butanol  (cytosol)

93. HMR_7060, EC 1.14.14.1
   4-(n-nitrosomethylamino)-1-(3-pyridyl)-1-butanone + H+ + NADPH + O2 => 4-[(hydroxymethyl)nitrosoamino]-1-(3-pyridinyl)-1-butanone + H2O + NADP+  (cytosol)
   Genes: CYP3A43 or CYP3A5 or CYP2C18 or CYP1B1 or CYP2C9 or CYP2C8 or CYP1A1 or CYP3A4 or CYP3A7 or CYP2C19

94. HMR_7068
   4-[(hydroxymethyl)nitrosoamino]-1-(3-pyridinyl)-1-butanone => 4-(nitrosoamino)-1-(3-pyridinyl)-1-butanone + formaldehyde  (cytosol)

95. HMR_7069
   4-(nitrosoamino)-1-(3-pyridinyl)-1-butanone => 4-hydroxy-1-(3-pyridinyl)-1-butanone + nitrogen  (cytosol)

96. HMR_7070
   4-hydroxy-1-(3-pyridinyl)-1-butanone => 3-succinoylpyridine  (cytosol)

97. HMR_7061, EC 1.14.14.1
   4-(n-nitrosomethylamino)-1-(3-pyridyl)-1-butanone + H+ + NADPH + O2 => 4-hydroxy-4-(methylnitrosoamino)-1-(3-pyridinyl)-1-butanone + H2O + NADP+  (cytosol)
   Genes: CYP2D6 or CYP2E1 or CYP2A13 or CYP2A7 or CYP2A6

98. HMR_7071
   4-hydroxy-4-(methylnitrosoamino)-1-(3-pyridinyl)-1-butanone => 4-oxo-1-(3-pyridyl)-1-butanone + N-nitrosomethanamine  (cytosol)

99. HMR_7072
   4-oxo-1-(3-pyridyl)-1-butanone => 3-succinoylpyridine  (cytosol)

100. HMR_7062
   4-(n-nitrosomethylamino)-1-(3-pyridyl)-1-butanone => 4-(methylnitrosamino)-1-(1-oxido-3-pyridinyl)-1-butanone  (cytosol)

101. HMR_7078, EC 1.14.14.1
   1-nitronaphthalene + H+ + NADPH + O2 => 1-nitronaphthalene-5,6-oxide + H2O + NADP+  (cytosol)
   Genes: CYP3A43 or CYP3A5 or CYP2C18 or CYP1B1 or CYP2C9 or CYP2C8 or CYP1A1 or CYP3A4 or CYP3A7 or CYP2C19

102. HMR_7081, EC 3.3.2.9
   1-nitronaphthalene-5,6-oxide + H2O => 1-nitro-5,6-dihydroxy-dihydronaphthalene  (cytosol)
   Genes: EPHX1

103. HMR_7082, EC 1.14.14.1
   1-nitronaphthalene + H+ + NADPH + O2 => 1-nitronaphthalene-7,8-oxide + H2O + NADP+  (cytosol)
   Genes: CYP3A43 or CYP3A5 or CYP2C18 or CYP1B1 or CYP2C9 or CYP2C8 or CYP1A1 or CYP3A4 or CYP3A7 or CYP2C19

104. HMR_7085
   1-nitronaphthalene => 1-nitrosonaphthalene  (cytosol)

105. HMR_7086
   1-nitrosonaphthalene => N-hydroxy-1-aminonaphthalene  (cytosol)

106. HMR_7087
   N-hydroxy-1-aminonaphthalene => 1-naphthylamine  (cytosol)

107. HMR_7088, EC 1.14.14.1
   1,1-dichloroethylene + H+ + NADPH + O2 => 2,2-dichloroacetaldehyde + H2O + NADP+  (cytosol)
   Genes: CYP3A43 or CYP3A5 or CYP2C18 or CYP1B1 or CYP2C9 or CYP2C8 or CYP1A1 or CYP3A4 or CYP3A7 or CYP2C19

108. HMR_7090
   2,2-dichloroacetaldehyde + H2O => 2,2-dichloro-1,1-ethanediol  (cytosol)

109. HMR_7091, EC 1.14.14.1
   1,1-dichloroethylene + H+ + NADPH + O2 => 1,1-dichloroethylene epoxide + H2O + NADP+  (cytosol)
   Genes: CYP3A43 or CYP3A5 or CYP2C18 or CYP1B1 or CYP2C9 or CYP2C8 or CYP1A1 or CYP3A4 or CYP3A7 or CYP2C19

110. HMR_7096, EC 1.14.14.1
   1,1-dichloroethylene + H+ + NADPH + O2 => chloroacetyl chloride + H2O + NADP+  (cytosol)
   Genes: CYP3A43 or CYP3A5 or CYP2C18 or CYP1B1 or CYP2C9 or CYP2C8 or CYP1A1 or CYP3A4 or CYP3A7 or CYP2C19

111. HMR_7098
   chloroacetyl chloride + H2O => chloroacetic acid  (cytosol)

112. HMR_7099, EC 1.14.14.1
   1,2-dibromoethane + H+ + NADPH + O2 => 2-bromoacetaldehyde + H2O + hydrobromic acid + NADP+  (cytosol)
   Genes: CYP2E1

113. HMR_7688, EC 2.8.2.1
   PAPS + PNP => 4-nitrophenyl-sulfate + PAP  (cytosol)
   Genes: SULT1A1 or SULT1A2 or SULT1A4 or SULT1A3 or LOC101060714

114. HMR_8032, EC 1.14.13.-
   debrisoquin + H+ + NADPH + O2 => 4-hydroxy-debrisoquine + H2O + NADP+  (cytosol)
   Genes: CYP2C9 or CYP2C19

115. HMR_8034, EC 1.14.13.-
   H+ + NADPH + O2 + PNP => 4-nitrocatechol + H2O + NADP+  (cytosol)
   Genes: CYP2E1

116. HMR_8036, EC 1.14.15.3
   H+ + lauric acid + NADPH + O2 => 12-hydroxydodecanoic acid + H2O + NADP+  (cytosol)
   Genes: CYP4A22 or CYP4A11

117. HMR_8037, EC 1.14.15.3
   H+ + myristic acid + NADPH + O2 => 14-hydroxytetradecanoic acid + H2O + NADP+  (cytosol)
   Genes: CYP4A22 or CYP4A11

118. HMR_8038, EC 1.14.15.3
   H+ + NADPH + O2 + palmitate => 16-hydroxyhexadecanoic acid + H2O + NADP+  (cytosol)
   Genes: CYP4A22 or CYP4A11

119. HMR_8040, EC 1.14.14.1
   coumarin + H+ + NADPH + O2 => H2O + NADP+ + umbelliferone  (cytosol)
   Genes: CYP2A13 or CYP2A7

120. HMR_8043, EC 1.14.14.1
   antipyrine + H+ + NADPH + 0.5 O2 => edaravone + methanol + NADP+  (cytosol)
   Genes: CYP2C18

121. HMR_8046, EC 1.14.13.-
   H+ + NADPH + O2 + omeprazole => 5-hydroxy-omeprazole + H2O + NADP+  (cytosol)
   Genes: CYP2C19

122. HMR_8049, EC 1.14.14.1
   H+ + NADPH + O2 + paclitaxel => 6-hydroxypaclitaxel + H2O + NADP+  (cytosol)
   Genes: CYP2C8

123. HMR_8052, EC 1.14.13.-
   H+ + NADPH + O2 + tolbutamide => 4-hydroxy-tolbutamide + H2O + NADP+  (cytosol)
   Genes: CYP2C9

124. HMR_8055, EC 1.14.13.32
   H+ + NADPH + nifedipine + O2 => H2O + hydroxy-nifedipine + NADP+  (cytosol)
   Genes: CYP3A4

125. HMR_8059, EC 1.14.14.1
   ebastine + H+ + NADPH + O2 => H2O + hydroxylated-ebastine + NADP+  (endoplasmic reticulum)
   Genes: CYP4F12

126. HMR_8596, EC 1.14.13.80
   H+ + limonene + NADPH + O2 => (-)-trans-carveol + H2O + NADP+  (cytosol)
   Genes: CYP2C9 or CYP2C19

127. HMR_8598
   H+ + limonene + NADPH + O2 => H2O + NADP+ + perillyl alcohol  (cytosol)
   Genes: CYP2C9 or CYP2C19

128. HMR_8601
   (+)-alpha-pinene + H+ + NADPH + O2 => alpha-pinene-oxide + H2O + NADP+  (cytosol)
   Genes: CYP2C9 or CYP2C19

129. HMR_6535, EC 1.11.1.7
   H+ + H2O + hypochlorite <=> chloride + H2O2  (cytosol)
   Genes: PRDX6 or EPX or PXDN or PXDNL or LPO

130. HMR_6536, EC 1.11.1.7
   H+ + hypochlorite + nitrite <=> H2O + nitryl-chloride  (cytosol)
   Genes: PRDX6 or EPX or PXDN or PXDNL or LPO

131. HMR_9569, EC 3.1.3.1, 3.1.3.2, 3.1.3.41
   4-nitrophenyl-phosphate + H2O => Pi + PNP  (extracellular)
   Genes: ALDH3B1 or ACPP or ACP5 or ACP2 or ACP4 or ACP1 or PXYLP1 or ALPL or ACP6 or ALPP or ALPPL2 or ALPI or ALDH1A3 or LOC101060704

Genes: CYP3A43, CYP3A5, CYP2C18, CYP1B1, CYP2C9, CYP2C8, CYP1A1, CYP3A4, CYP3A7, CYP2C19, MGST1, GSTO2, GSTP1, MGST2, GSTT2, GSTM1, GSTM5, GSTM3, MGST3, GSTO1, GSTM4, GSTA4, GSTA3, GSTA5, ENSG00000184674, GSTK1, GSTM2, GSTA1, GSTA2, EPHX1, DHDH, AKR1C2, AKR1C1, AKR1C3, AKR1C4, CYP1A2, AKR7A2, AKR7A3, ALDH3B1, ALDH3A1, ALDH3B2, ALDH1A3, ADHFE1, ADH6, ADH1A, ADH7, ADH1B, ADH5, ADH4, ADH1C, UGT2B10, UGT2A3, UGT2B28, UGT3A1, UGT2B4, UGT1A6, UGT3A2, UGT2B7, UGT2A1, UGT2B15, UGT2B17, UGT2B11, UGT1A5, UGT1A9, UGT1A1, UGT1A8, UGT1A10, UGT1A3, UGT1A7, UGT1A4, CYP2E1, SULT2A1, HSD11B1, CBR1, CBR3, CYP2D6, CYP2A13, CYP2A7, CYP2A6, SULT1A1, SULT1A2, SULT1A4, SULT1A3, LOC101060714, CYP4A22, CYP4A11, CYP4F12, PRDX6, EPX, PXDN, PXDNL, LPO, ACPP, ACP5, ACP2, ACP4, ACP1, PXYLP1, ALPL, ACP6, ALPP, ALPPL2, ALPI, LOC101060704